Cardiolipin Biosynthesis CL(18:0/18:1(9Z)/16:0/16:0) (SMP0289863)

Organism: Mus musculus
Category: Metabolite Pathway / Metabolic

Summary
Cardiolipin (CL) is an important component of the inner mitochondrial membrane where it constitutes about 20% of the total lipid composition. It is essential for the optimal function of numerous enzymes that are involved in mitochondrial energy metabolism (Wikipedia). Cardiolipin biosynthesis occurs mainly in the mitochondria, but there also exists an alternative synthesis route for CDP-diacylglycerol that takes place in the endoplasmic reticulum. This second route may supplement this pathway. All membrane-localized enzymes are coloured dark green in the image. First, dihydroxyacetone phosphate (or glycerone phosphate) from glycolysis is used by the cytosolic enzyme glycerol-3-phosphate dehydrogenase [NAD(+)] to synthesize sn-glycerol 3-phosphate. Second, the mitochondrial outer membrane enzyme glycerol-3-phosphate acyltransferase esterifies an acyl-group to the sn-1 position of sn-glycerol 3-phosphate to form 1-acyl-sn-glycerol 3-phosphate (lysophosphatidic acid or LPA). Third, the enzyme 1-acyl-sn-glycerol-3-phosphate acyltransferase converts LPA into phosphatidic acid (PA or 1,2-diacyl-sn-glycerol 3-phosphate) by esterifying an acyl-group to the sn-2 position of the glycerol backbone. PA is then transferred to the inner mitochondrial membrane to continue cardiolipin synthesis. Fourth, magnesium-dependent phosphatidate cytidylyltransferase catalyzes the conversion of PA into CDP-diacylglycerol. Fifth, CDP-diacylglycerol--glycerol-3-phosphate 3-phosphatidyltransferase synthesizes phosphatidylglycerophosphate (PGP). Sixth, phosphatidylglycerophosphatase and protein-tyrosine phosphatase dephosphorylates PGP to form phosphatidylglycerol (PG). Last, cardiolipin synthase catalyzes the synthesis of cardiolipin by transferring a phosphatidyl group from a second CDP-diacylglycerol to PG. It requires a divalent metal cation cofactor.

Proteins
Glycerol-3-phosphate dehydrogenase [NAD(+)], cytoplasmic (Gpd1, P13707); Glycerol-3-phosphate dehydrogenase [NAD(+)], cytoplasmic (Gpd1, Q5DTS5); 1-Acyl-sn-glycerol-3-phosphate acyltransferase epsilon (Agpat5, Q9D1E8); 1-acyl-sn-glycerol-3-phosphate acyltransferase epsilon (Agpat5, Q8CGN6); Phosphatidate cytidylyltransferase 2 (Cds2, Q99L43); Phosphatidate cytidylyltransferase 2 (Cds2, Q6NSU1); CDP-diacylglycerol--glycerol-3-phosphate 3-phosphatidyltransferase, mitochondrial (Pgs1, Q8BHF7); CDP-diacylglycerol--glycerol-3-phosphate 3-phosphatidyltransferase, mitochondrial (Pgs1, Q8R4R7); Phosphatidylglycerophosphatase and protein-tyrosine phosphatase 1 (Ptpmt1, Q66GT5); Phosphatidylglycerophosphatase and protein-tyrosine phosphatase 1 (Ptpmt1, Q9D622); Glycerol-3-phosphate acyltransferase; Cardiolipin synthase

Genes in the diagram
Gpam, Crls1

Metabolites
CDP-DG(16:0/16:0); CDP-DG(18:0/18:1(9Z)); Coenzyme A; Cytidine monophosphate; Cytidine triphosphate; Dihydroxyacetone phosphate; Glycerol 3-phosphate; Heptadecanoyl-CoA; Hydrogen Ion; LysoPA(18:0/0:0); NAD; NADH; Oleoyl-CoA; PA(18:0/18:1(9Z)); PG(16:0/16:0); PGP(18:0/18:1(9Z)); Phosphate; Pyrophosphate; Water

Reactions among these elements
1. Dihydroxyacetone phosphate + NADH => Glycerol 3-phosphate + NAD; catalysed by Glycerol-3-phosphate dehydrogenase [NAD(+)], cytoplasmic (Gpd1)
2. LysoPA(18:0/0:0) + Oleoyl-CoA => PA(18:0/18:1(9Z)) + Coenzyme A; catalysed by 1-Acyl-sn-glycerol-3-phosphate acyltransferase epsilon (Agpat5)
3. Cytidine triphosphate + PA(18:0/18:1(9Z)) => Pyrophosphate + CDP-DG(18:0/18:1(9Z)); catalysed by Phosphatidate cytidylyltransferase 2 (Cds2)
4. CDP-DG(18:0/18:1(9Z)) + Glycerol 3-phosphate => PGP(18:0/18:1(9Z)) + Cytidine monophosphate; catalysed by CDP-diacylglycerol--glycerol-3-phosphate 3-phosphatidyltransferase, mitochondrial (Pgs1)

References
PMID 3027100, PMID 3755721, PMID 3015943, PMID 1721057, PMID 16682971, PMID 16141072